SRR9275023.asm1 (Gibbons-Lab/2021_microbiome_course_data): Pyruvate metabolism
Organism: an organism or community that the file does not name
12 reactions and 14 genes.
The model file names no subsystems; reactions are grouped by the subsystem or pathway that their identifiers have in BiGG, VMH, KEGG or MetaCyc, so a group may be only a fragment of its pathway.

1. Acetate kinase, EC 2.7.2.1, 2.7.2.15
   Acetate + ATP <=> Acetyl phosphate + ADP  (cytosol)
   Genes: k141_26_16 or k141_72_69

2. Phosphotransacetylase, EC 2.3.1.8
   Acetyl-CoA + Phosphate <=> Acetyl phosphate + Coenzyme A  (cytosol)
   Genes: k141_26_15

3. Alcohol dehydrogenase (L-lactaldehyde), EC 1.1.1.21, 1.1.1.6, 1.1.1.78
   L-Lactaldehyde + Nicotinamide adenine dinucleotide <=> H+ + Methylglyoxal + Nicotinamide adenine dinucleotide - reduced  (cytosol)
   Genes: k141_70_57 or k141_72_60

4. PANO
   H2O + Methylglyoxal + Nicotinamide adenine dinucleotide => 2 H+ + Nicotinamide adenine dinucleotide - reduced + Pyruvate  (cytosol)
   Genes: k141_72_48

5. Pyruvate formate lyase, EC 2.3.1.54
   Coenzyme A + Pyruvate => Acetyl-CoA + Formate  (cytosol)
   Genes: k141_44_17 or (k141_44_16 and k141_44_17)

6. Acetaldehyde dehydrogenase (acetylating), EC 1.2.1.10
   Acetaldehyde + Coenzyme A + Nicotinamide adenine dinucleotide <=> Acetyl-CoA + H+ + Nicotinamide adenine dinucleotide - reduced  (cytosol)
   Genes: k141_70_53

7. Aldose reductase (acetol)
   Acetol cytosol + H+ + Nicotinamide adenine dinucleotide phosphate - reduced => (S)-Propane-1,2-diol + Nicotinamide adenine dinucleotide phosphate  (cytosol)
   Genes: k141_55_1 or k141_70_53

8. D-Lactaldehyde NAD+ oxidoreductase (glutathione-formylating)
   Reduced glutathione + D-Lactaldehyde + Nicotinamide adenine dinucleotide <=> H+ + (R)-S-Lactoylglutathione + Nicotinamide adenine dinucleotide - reduced  (cytosol)
   Genes: k141_70_57

9. Lactate racemase, EC 5.1.2.1
   L-Lactate <=> D-Lactate  (cytosol)
   Genes: k141_55_17

10. Sodium transport out via ABC system, EC 3.6.3.15, 3.6.3.7
   ATP [cytosol] + H2O [cytosol] + Sodium [cytosol] => ADP [cytosol] + H+ [cytosol] + Sodium [extracellular space] + Phosphate [cytosol]
   Genes: k141_32_209

11. Alcohol dehydrogenase  reverse rxn  acetaldehyde   ethanol, EC 1.1.1.1, 1.1.1.71
   Acetaldehyde + H+ + Nicotinamide adenine dinucleotide - reduced <=> Ethanol + Nicotinamide adenine dinucleotide  (cytosol)
   Genes: k141_33_25 or k141_70_57 or k141_72_83

12. Alcohol dehydrogenase (ethanol), EC 1.1.1.1, 1.1.1.71
   Ethanol + Nicotinamide adenine dinucleotide <=> Acetaldehyde + H+ + Nicotinamide adenine dinucleotide - reduced  (cytosol)
   Genes: k141_33_25 or k141_70_53 or k141_70_57 or k141_72_83

Genes: k141_70_53, k141_26_16, k141_72_69, k141_70_57, k141_72_60, k141_33_25, k141_72_83, k141_55_1, k141_55_17, k141_32_209, k141_72_48, k141_44_17, k141_44_16, k141_26_15